Organism: Homo sapiens
Category: Metabolic

Description:
A triglyceride (TG, triacylglycerol, TAG, or triacylglyceride) is an ester derived from glycerol and three fatty acids. Triglycerides are the main constituents of body fat in humans and other animals, as well as vegetable fat. They are also present in the blood to enable the bidirectional transference of adipose fat and blood glucose from the liver, and are a major component of human skin oils. (Wikipedia) De novo biosynthesis of triglycerides is also known as the phosphatidic acid pathway, and it is mainly associated with the liver and adipose tissue. All membrane-localized enzymes are coloured dark green in the image. First, dihydroxyacetone phosphate (or glycerone phosphate) from glycolysis is used by the cytosolic enzyme glycerol-3-phosphate dehydrogenase [NAD(+)] to synthesize sn-glycerol 3-phosphate. Second, the mitochondrial outer membrane enzyme glycerol-3-phosphate acyltransferase esterifies an acyl-group to the sn-1 position of sn-glycerol 3-phosphate to form 1-acyl-sn-glycerol 3-phosphate (lysophosphatidic acid or LPA). The next three steps are localized to the endoplasmic reticulum membrane. The enzyme 1-acyl-sn-glycerol-3-phosphate acyltransferase converts LPA into phosphatidic acid (1,2-diacyl-sn-glycerol 3-phosphate) by esterifying an acyl-group to the sn-2 position of the glycerol backbone. Next, magnesium-dependent phosphatidate phosphatase catalyzes the conversion of phosphatidic acid into diacylglycerol. Last, the enzyme diacylglycerol O-acyltransferase synthesizes triacylglycerol from diacylglycerol and a fatty acyl-CoA.

Proteins:
Glycerol-3-phosphate acyltransferase 1, mitochondrial (GPAM, Q9HCL2); Glycerol-3-phosphate dehydrogenase [NAD(+)], cytoplasmic (GPD1, P21695); 1-acyl-sn-glycerol-3-phosphate acyltransferase alpha (AGPAT1, Q99943); Diacylglycerol O-acyltransferase 1 (DGAT1, O75907); Phosphatidate phosphatase LPIN1 (LPIN1, Q14693)

Metabolites:
Adrenoyl-CoA; Coenzyme A; DG(22:4(7Z,10Z,13Z,16Z)/24:1(15Z)/0:0); Dihydroxyacetone phosphate; Glycerol 3-phosphate; Hydrogen Ion; LPA(22:4(7Z,10Z,13Z,16Z)/0:0); NAD; NADH; Nervonoyl-CoA; PA(22:4(7Z,10Z,13Z,16Z)/24:1(15Z)); Phosphate; Stearidonoyl-CoA; TG(22:4(7Z,10Z,13Z,16Z)/24:1(15Z)/18:4(6Z,9Z,12Z,15Z)); Water

Reactions:
1. NADH + Dihydroxyacetone phosphate + Hydrogen Ion => NAD + Glycerol 3-phosphate; catalyst: Glycerol-3-phosphate dehydrogenase [NAD(+)], cytoplasmic (GPD1)
2. Glycerol 3-phosphate + Adrenoyl-CoA => Coenzyme A + LPA(22:4(7Z,10Z,13Z,16Z)/0:0); catalyst: Glycerol-3-phosphate acyltransferase 1, mitochondrial (GPAM)
3. Nervonoyl-CoA + LPA(22:4(7Z,10Z,13Z,16Z)/0:0) => Coenzyme A + PA(22:4(7Z,10Z,13Z,16Z)/24:1(15Z)); catalyst: 1-acyl-sn-glycerol-3-phosphate acyltransferase alpha (AGPAT1)
4. PA(22:4(7Z,10Z,13Z,16Z)/24:1(15Z)) + Water => DG(22:4(7Z,10Z,13Z,16Z)/24:1(15Z)/0:0) + Phosphate; catalyst: Phosphatidate phosphatase LPIN1 (LPIN1)
5. DG(22:4(7Z,10Z,13Z,16Z)/24:1(15Z)/0:0) + Stearidonoyl-CoA => Coenzyme A + TG(22:4(7Z,10Z,13Z,16Z)/24:1(15Z)/18:4(6Z,9Z,12Z,15Z)); catalyst: Diacylglycerol O-acyltransferase 1 (DGAT1)

Linked pathways:
Glycolysis via Dihydroxyacetone phosphate

References:
PMID 18238778, PMID 21873652, PMID 16214399, PMID 8944226, PMID 24549054, PMID 7772607, PMID 14702039, PMID 17974005

Pathway: De Novo Triacylglycerol Biosynthesis TG(22:4(7Z,10Z,13Z,16Z)/24:1(15Z)/18:4(6Z,9Z,12Z,15Z)) (SMP0025334, PW026209)